2702.93 (emmamglass/Gardnerella_Pangenome): Butanoate metabolism
Organism: Gardnerella vaginalis
5 reactions and 2 genes.
The model file names no subsystems; reactions are grouped by the subsystem or pathway that their identifiers have in BiGG, VMH, KEGG or MetaCyc, so a group may be only a fragment of its pathway.
Gene identifiers with a prefix, such as pdo:PSDT_1346, appear to be sequence matches in KEGG and can belong to other species.

1. butanal dehydrogenase, EC 1.2.1.10, 1.2.1.57, 1.2.1.87
   Butanal + NAD + CoA ⇌ NADH + H+ + Butyryl-CoA  (cytosol)
   Genes: pdo:PSDT_1346

2. (S,S)-Butane-2,3-diol:NAD+ oxidoreductase, EC 1.1.1.76
   (S,S)-2,3-Butanediol + NAD ⇌ NADH + H+ + ACTN  (cytosol)
   Genes: sij:SCIP_1329

3. Acetoin:NAD+ oxidoreductase, EC 1.1.1.-, 1.1.1.304, 1.1.1.5
   ACTN + NAD ⇌ DTYL + NADH + H+  (cytosol)
   Genes: sij:SCIP_1329

4. (R)-Acetoin:NAD+ oxidoreductase, EC 1.1.1.303
   (-)-acetoin + NAD ⇌ NADH + H+ + DTYL  (cytosol)
   Genes: sij:SCIP_1329

5. (R,R)-Butane-2,3-diol:NAD+ oxidoreductase, EC 1.1.1.4
   BDOH + NAD ⇌ NADH + H+ + ACTN  (cytosol)
   Genes: sij:SCIP_1329

Genes: pdo:PSDT_1346, sij:SCIP_1329